iPfu, Genome-scale metabolic model of Pyrococcus furiosus Strain DSM 3638 (zhanglab/GEM-iPfu): "Biomass"
Organism: an organism or community that the file does not name
8 reactions.

1. Carbohydrate
   1.56 Starch (n=4) <=> Carbohydrate  (cytosol)

2. Biomass
   0.01 Carbohydrate + 0.04 DNA + 0.05 Lipids + 0.00112 Polyamine + 0.63 Protein + 0.24 RNA + 0.01379 Trace elements <=> Biomass  (cytosol)

3. DNA dry weight
   4.1078 H2O + 4.1078 ATP + 0.60796 dATP + 0.419 dGTP + 0.419 dCTP + 0.60796 dTTP <=> 4.1078 ADP + 4.1078 Phosphate + 2.05391 Diphosphate + DNA  (cytosol)
   Evidence: PMID 11210495

4. Core lipids
   0.1933 2,3-di-O-phytanyl-sn-glycerol-1-phospho-3’-sn-glycerol + 0.1742 2,3-O-phytanyl-sn-glycero-1-phospho-myo-inositol + 0.5287 Glycerol-dialklyl-glycerol-tetraethers <=> Lipids  (cytosol)
   Evidence: PMID 23915818, 16243780
   Note: "experimental measured core lipids in Pfu were only C20 and C40 (supported by pmid: 23915818), for C20 Pfu only contained archaetidylglycerol (AG) and archaetidylinositol (AI)(supported by pmid: 16243780), the composition of C20 vs. C40 (31.2% vs. 68.8%) was introduced from the literature https://doi.org/10.5650/jos.53.41."

5. Polyamine
   0.179 Putrescine + 0.179 Spermidine + 0.5222 Spermine + 0.373 N4-Aminopropylspermidine + 2.9838 N4-Bis(aminopropyl)spermidine <=> Polyamine  (cytosol)
   Note: "polyamines should be positively charged under physiological pH, but now except C21010 other compounds are netural charged."

6. protein dry weight
   15.2485 H2O + 15.2485 GTP + 0.5036 L-Alanyl-tRNA(Ala) + 0.6189 L-Lysine-tRNA (Lys) + 0.7682 L-Leucyl-tRNA(Leu) + 0.4047 L-Arginyl-tRNA(Arg) + 0.547 Glycyl-tRNA(Gly) + 0.1712 L-Methionyl-tRNA (Met) + 0.3718 L-Seryl-tRNA(Ser) + 0.6018 L-Valyl-tRNA(Val) + 0.3268 L-Prolyl-tRNA(Pro) + 0.3043 L-Tyrosyl-tRNA(Tyr) + 0.3351 L-Aspartyl-tRNA(Asp) + 0.6873 L-Glutamyl-tRNA(Glu) + 0.115 L-Histidyl-tRNA(His) + 0.3352 L-Threonyl-tRNA(Thr) + 0.0447 L-Cysteinyl-tRNA(Cys) + 0.6677 L-Isoleucyl-tRNA(Ile) + 0.2635 L-Asparaginyl-tRNA(Asn) + 0.3342 L-Phenylalanyl-tRNA(Phe) + 0.0914 L-Tryptophanyl-tRNA(Trp) + 0.1319 L-glutaminyl-tRNA(gln) <=> 15.2485 Phosphate + 15.2485 GDP + 0.3043 tRNA(Tyr) + 0.5036 tRNA(Ala) + 0.4047 tRNA(Arg) + 0.2635 tRNA(Asn) + 0.3351 tRNA(Asp) + 0.0447 tRNA(Cys) + 0.1319 tRNA(Gln) + 0.6873 tRNA(Glu) + 0.547 tRNA(Gly) + 0.115 tRNA(His) + 0.6677 tRNA(Ile) + 0.7682 tRNA(Leu) + 0.6189 tRNA(Lys) + 0.1712 tRNA(Met) + 0.3342 tRNA(Phe) + 0.3268 tRNA(Pro) + 0.3718 tRNA(Ser) + 0.3352 tRNA(Thr) + 0.0914 tRNA(Trp) + 0.6018 tRNA(Val) + Protein  (cytosol)
   Evidence: PMID 11210495

7. RNA dry weight
   3.9914 H2O + 4.6519 ATP + 0.4847 GTP + 0.3352 CTP + 0.5152 UTP <=> 3.9914 ADP + 3.9914 Phosphate + 1.9957 Diphosphate + RNA  (cytosol)
   Evidence: PMID 11210495

8. Trace element
   0.1595 NAD + 0.0073 NADH + 0.029 NADPH + 0.0073 NADP + 0.0004 Coenzyme A (CoA) + 0.0036 Flavin adenine dinucleotide oxidized (FAD) + 0.0725 AMP + 0.0073 Acetyl-CoA (AcCoA) + 0.2175 UDPglucose + 1.151 Sulfate + 0.0162 Thiamine diphosphate + 0.3272 Calcium + 0.0002 Succinyl-CoA (SucCoA) + 0.0073 5,6,7,8-Tetrahydrofolate (THF) + 12.2683 potassium + 1.3812 Chloride + 0.8179 Ammonium + 0.4907 Ferric ion, (Fe3+) <=> Trace elements  (cytosol)
   Note: "contain cofactors, cation, anion and other trace elements in cell"